2'-deoxy-alpha-D-ribose 1-phosphate degradation in Brevundimonas naejangsanensis
Subsystem of Brevundimonas-naejangsanensis (paromita98/RECONSTRUCTION-OF-GENOME-SCALE-METABOLIC-MODEL), a genome-scale metabolic model of Brevundimonas naejangsanensis. It holds 5 reactions.

1. acetaldehyde:NAD+ oxidoreductase (CoA-acetylating) (rxn00171_c0), EC 1.2.1.10
   NAD + CoA + Acetaldehyde <=> H+ + NADH + Acetyl-CoA  (cytosol)

2. D-Ribose 1,5-phosphomutase (rxn00778_c0), EC 5.4.2.2, 2.7.5.1
   Ribose 1-phosphate <=> ribose-5-phosphate  (cytosol)

3. butanal:NAD+ oxidoreductase (CoA-acylating) (rxn00869_c0), EC 1.2.1.10
   NAD + CoA + Butanal <=> H+ + NADH + Butyryl-CoA  (cytosol)

4. 2-Deoxy-D-ribose 1-phosphate 1,5-phosphomutase (rxn01986_c0), EC 5.4.2.7, 2.7.5.6
   deoxyribose-1-phosphate <=> deoxyribose-5-phosphate  (cytosol)

5. D-Ribose 1,5-phosphomutase (rxn15115_c0), EC 5.4.2.2, 2.7.5.1
   Ribose 1-phosphate <=> alpha-D-Ribose 5-phosphate  (cytosol)